AGORA 1.03 Staphylococcus cohnii hu-01: Phenylalanine metabolism
Organism: Staphylococcus cohnii hu-01
12 reactions and 15 genes.

- L-Arogenate + H+ -> CO2 + H2O + L-phenylalanine in the cytosol. L-Arogenate hydro-lyase (EC 4.2.1.51, 4.2.1.91), encoded by g.213837.CDS.3580 or g.213837.CDS.2559.
- 2-Oxoglutarate + L-phenylalanine <-> L-glutamate(1-) + keto-phenylpyruvate in the cytosol. Phenylalanine Transaminase (EC 2.6.1.1, 2.6.1.5, 2.6.1.57), encoded by (g.213837.CDS.3705 or g.213837.CDS.1436) and (g.213837.CDS.1436 or g.213837.CDS.3705).
- O2 + keto-phenylpyruvate -> 2-Hydroxyphenylacetate + CO2 in the cytosol. Phenylpyruvate:Oxygen Oxidoreductase (Hydroxylating, Decarboxylating) (EC 1.13.11.27), encoded by g.213837.CDS.2154 or g.213837.CDS.2154.
- D-Erythrose 4-phosphate + H2O + Phosphoenolpyruvate -> 2-Dehydro-3-deoxy-D-arabino-heptonate 7-phosphate + phosphate in the cytosol. 3-deoxy-D-arabino-heptulosonate 7-phosphate synthetase (EC 2.5.1.54), encoded by (g.213837.CDS.1751 or g.213837.CDS.4263) and unknown genes.
- 2-Dehydro-3-deoxy-D-arabino-heptonate 7-phosphate -> 3-Dehydroquinate + phosphate in the cytosol. 3-dehydroquinate synthase (EC 4.2.3.4), encoded by g.213837.CDS.3597.
- 3-Dehydroquinate -> 3-Dehydroshikimate + H2O in the cytosol. 3-dehydroquinate dehydratase, irreversible (EC 4.2.1.10), encoded by g.213837.CDS.3017.
- 3-Dehydroshikimate + H+ + NADPH <-> NADP+ + Shikimate in the cytosol. shikimate dehydrogenase (EC 1.1.1.25, 1.1.1.282), encoded by g.213837.CDS.2467.
- ATP + Shikimate -> ADP + H+ + Shikimate 5-phosphate in the cytosol. shikimate kinase (EC 2.7.1.71), encoded by g.213837.CDS.2214.
- Phosphoenolpyruvate + Shikimate 5-phosphate <-> 5-O-(1-Carboxyvinyl)-3-phosphoshikimate + phosphate in the cytosol. 3-phosphoshikimate 1-carboxyvinyltransferase (EC 2.5.1.19), encoded by g.213837.CDS.1352.
- 5-O-(1-Carboxyvinyl)-3-phosphoshikimate -> chorismate + phosphate in the cytosol. chorismate synthase (EC 4.2.3.5), encoded by g.213837.CDS.1555 or g.213837.CDS.3900.
- L-Arogenate + Oxaloacetate <-> L-aspartate(1-) + Prephenate in the cytosol. L-arogenate:2-oxoglutarate aminotransferase, encoded by g.213837.CDS.1436 or g.213837.CDS.3705.
- H+ + Prephenate -> CO2 + H2O + keto-phenylpyruvate in the cytosol. prephenate dehydratase (EC 4.2.1.51, 4.2.1.91), encoded by g.213837.CDS.5105 or (g.213837.CDS.3580 or g.213837.CDS.2559).